One subsystem of Lactobacillus mucosae DSM 13345 (Tjmoutinho/Lactobacillus), a genome-scale metabolic model of Limosilactobacillus mucosae DSM 13345: 59 reactions and 40 genes.
The model file names no subsystems; reactions are grouped by the subsystem or pathway that their identifiers have in BiGG, VMH, KEGG or MetaCyc, so a group may be only a fragment of its pathway.

1. ATP phosphohydrolase (protein-secreting), EC 3.6.1.15, 3.6.1.3, 3.6.1.5
   H2O + ATP => ADP + Phosphate + H+  (cytosol)
   Genes: 1423771_._3_._peg_._589 or 1423771_._3_._peg_._889

2. guanosine-3',5'-bis(diphosphate) 3'-diphosphohydrolase, EC 3.1.7.2
   H2O + Guanosine 3',5'-bis(diphosphate) => PPi + GDP  (cytosol)
   Genes: 1423771_._3_._peg_._1292

3. ATP:AMP phosphotransferase, EC 2.7.4.3
   ATP + AMP + H+ <=> 2 ADP  (cytosol)
   Genes: 1423771_._3_._peg_._1013

4. 2'-Deoxyguanosine 5'-triphosphate:oxydized-thioredoxin 2'-oxidoreductase, EC 1.17.4.2
   GTP + trdrd => H2O + dGTP + trdox  (cytosol)
   Genes: 1423771_._3_._peg_._473

5. ATP:dGDP phosphotransferase, EC 2.7.4.6
   ATP + dGDP <=> ADP + dGTP  (cytosol)
   Genes: 1423771_._3_._peg_._287

6. 5-phosphoribosylamine:diphosphate phospho-alpha-D-ribosyltransferase (glutamate-amidating), EC 2.4.2.14
   H2O + L-Glutamine + PRPP => PPi + L-Glutamate + H+ + 5-Phosphoribosylamine  (cytosol)
   Genes: 1423771_._3_._peg_._1070

7. 5-Phospho-D-ribosylamine:glycine ligase (ADP-forming), EC 6.3.4.13
   ATP + Glycine + 5-Phosphoribosylamine => ADP + Phosphate + H+ + GAR  (cytosol)
   Genes: 1423771_._3_._peg_._1074

8. 10-Formyltetrahydrofolate:5'-phosphoribosylglycinamide formyltransferase, EC 2.1.2.2
   10-Formyltetrahydrofolate + GAR <=> H+ + Tetrahydrofolate + N-Formyl-GAR  (cytosol)
   Genes: 1423771_._3_._peg_._1072 or 1423771_._3_._peg_._1072

9. 10-Formyltetrahydrofolate:5'-phosphoribosyl-5-amino-4-imidazolecarboxamide formyltransferase, EC 2.1.2.3
   10-Formyltetrahydrofolate + AICAR <=> Tetrahydrofolate + FAICAR  (cytosol)
   Genes: 1423771_._3_._peg_._1073 and 1423771_._3_._peg_._1073

10. IMP 1,2-hydrolase (decyclizing), EC 2.1.2.3, 3.5.4.10
   H2O + IMP <=> FAICAR  (cytosol)
   Genes: 1423771_._3_._peg_._1073 and 1423771_._3_._peg_._1073

11. 5'-Phosphoribosylformylglycinamide:L-glutamine amido-ligase (ADP-forming), EC 6.3.5.3
   H2O + ATP + L-Glutamine + N-Formyl-GAR => ADP + Phosphate + L-Glutamate + H+ + 5'-Phosphoribosylformylglycinamidine  (cytosol)
   Genes: 1423771_._3_._peg_._1067 and 1423771_._3_._peg_._1068 and 1423771_._3_._peg_._1069

12. 2-(Formamido)-N1-(5-phosphoribosyl)acetamidine cyclo-ligase (ADP-forming), EC 6.3.3.1
   ATP + 5'-Phosphoribosylformylglycinamidine <=> ADP + Phosphate + H+ + AIR  (cytosol)
   Genes: 1423771_._3_._peg_._1071 or 1423771_._3_._peg_._1071

13. ATP:GDP phosphotransferase, EC 2.7.4.6
   ATP + GDP <=> ADP + GTP  (cytosol)
   Genes: 1423771_._3_._peg_._287

14. Adenosine 5'-monophosphate phosphohydrolase, EC 3.1.3.5
   H2O + AMP => Phosphate + Adenosine  (cytosol)
   Genes: 1423771_._3_._peg_._2005

15. Adenosine ribohydrolase, EC 3.2.2.1, 3.2.2.7, 3.2.2.8
   H2O + Adenosine <=> D-Ribose + Adenine  (cytosol)
   Genes: 1423771_._3_._peg_._790

16. Xanthosine ribohydrolase, EC 3.2.2.1, 3.2.2.8
   H2O + Xanthosine <=> D-Ribose + XAN  (cytosol)
   Genes: 1423771_._3_._peg_._790

17. Inosine ribohydrolase, EC 3.2.2.1, 3.2.2.2, 3.2.2.8
   H2O + Inosine <=> D-Ribose + HYXN  (cytosol)
   Genes: 1423771_._3_._peg_._790

18. Guanosine ribohydrolase, EC 3.2.2.1, 3.2.2.8
   H2O + Guanosine <=> D-Ribose + Guanine  (cytosol)
   Genes: 1423771_._3_._peg_._790

19. guanosine:phosphate alpha-D-ribosyltransferase, EC 2.4.2.1, 2.4.2.15
   Phosphate + Guanosine <=> Guanine + Ribose 1-phosphate  (cytosol)
   Genes: 1423771_._3_._peg_._1787

20. GMP:diphosphate 5-phospho-alpha-D-ribosyltransferase, EC 2.4.2.22, 2.4.2.7, 2.4.2.8
   PRPP + Guanine => PPi + H+ + GMP  (cytosol)
   Genes: 1423771_._3_._peg_._542

21. inosine-5'-phosphate:NADP+ oxidoreductase (aminating), EC 1.6.6.8, 1.7.1.7
   NADPH + 2 H+ + GMP => NADP + NH3 + IMP  (cytosol)
   Genes: 1423771_._3_._peg_._1952

22. IMP:L-aspartate ligase (GDP-forming), EC 6.3.4.4
   GTP + L-Aspartate + IMP => Phosphate + GDP + 2 H+ + Adenylosuccinate  (cytosol)
   Genes: 1423771_._3_._peg_._1951

23. N6-(1,2-dicarboxyethyl)AMP AMP-lyase (fumarate-forming), EC 4.3.2.2
   Adenylosuccinate <=> AMP + Fumarate  (cytosol)
   Genes: 1423771_._3_._peg_._1065 or 1423771_._3_._peg_._1065

24. 1-(5'-Phosphoribosyl)-5-amino-4-(N-succinocarboxamide)-imidazole AMP-lyase, EC 4.3.2.2
   SAICAR <=> H+ + Fumarate + AICAR  (cytosol)
   Genes: 1423771_._3_._peg_._1065 or 1423771_._3_._peg_._1065

25. Inosine 5'-monophosphate phosphohydrolase, EC 3.1.3.5, 3.1.3.99
   H2O + IMP => Phosphate + Inosine  (cytosol)
   Genes: 1423771_._3_._peg_._2005

26. inosine:phosphate alpha-D-ribosyltransferase, EC 2.4.2.1, 2.4.2.15
   Phosphate + Inosine <=> HYXN + Ribose 1-phosphate  (cytosol)
   Genes: 1423771_._3_._peg_._1787

27. IMP:diphosphate phospho-D-ribosyltransferase, EC 2.4.2.8
   PRPP + HYXN => PPi + H+ + IMP  (cytosol)
   Genes: 1423771_._3_._peg_._542

28. IMP:NAD+ oxidoreductase, EC 1.1.1.205
   H2O + NAD + IMP <=> NADH + H+ + XMP  (cytosol)
   Genes: 1423771_._3_._peg_._1912

29. Xanthosine 5'-phosphate phosphohydrolase, EC 3.1.3.5
   H2O + XMP => Phosphate + Xanthosine  (cytosol)
   Genes: 1423771_._3_._peg_._2005

30. Xanthosine:orthophosphate ribosyltransferase, EC 2.4.2.-, 2.4.2.1
   Phosphate + Xanthosine <=> XAN + Ribose 1-phosphate  (cytosol)
   Genes: 1423771_._3_._peg_._1787

31. XMP:pyrophosphate phosphoribosyltransferase, EC 2.4.2.22, 2.4.2.8
   PRPP + XAN => PPi + H+ + XMP  (cytosol)
   Genes: 1423771_._3_._peg_._542 or 1423771_._3_._peg_._1027

32. Xanthosine-5'-phosphate:L-glutamine amido-ligase (AMP-forming), EC 6.3.5.2
   H2O + ATP + L-Glutamine + XMP => PPi + AMP + L-Glutamate + 3 H+ + GMP  (cytosol)

33. Guanosine 5'-monophosphate phosphohydrolase, EC 3.1.3.5
   H2O + GMP => Phosphate + Guanosine  (cytosol)
   Genes: 1423771_._3_._peg_._2005

34. ATP:GMP phosphotransferase, EC 2.7.4.8
   ATP + H+ + GMP <=> ADP + GDP  (cytosol)
   Genes: 1423771_._3_._peg_._672 or 1423771_._3_._peg_._672

35. Adenosine:phosphate alpha-D-ribosyltransferase, EC 2.4.2.1
   Phosphate + Adenosine <=> Adenine + Ribose 1-phosphate  (cytosol)
   Genes: 1423771_._3_._peg_._1787

36. Adenine aminohydrolase, EC 3.5.4.2
   H2O + H+ + Adenine => NH3 + HYXN  (cytosol)
   Genes: 1423771_._3_._peg_._317

37. Deoxyinosine:orthophosphate ribosyltransferase, EC 2.4.2.1, 2.4.2.4
   Phosphate + Deoxyinosine <=> HYXN + deoxyribose-1-phosphate  (cytosol)
   Genes: 1423771_._3_._peg_._1787

38. Deoxyadenosine:orthophosphate ribosyltransferase, EC 2.4.2.1
   Phosphate + Deoxyadenosine <=> Adenine + deoxyribose-1-phosphate  (cytosol)
   Genes: 1423771_._3_._peg_._1787

39. AMP:diphosphate phospho-D-ribosyltransferase, EC 2.4.2.7, 2.4.2.8
   PRPP + Adenine => PPi + AMP + H+  (cytosol)
   Genes: 1423771_._3_._peg_._1274 or 1423771_._3_._peg_._307

40. Deoxyguanosine:orthophosphate ribosyltransferase, EC 2.4.2.1, 2.4.2.4
   Phosphate + Deoxyguanosine <=> Guanine + deoxyribose-1-phosphate  (cytosol)
   Genes: 1423771_._3_._peg_._1787

41. urate-3-ribonucleoside:phosphate D-ribosyltransferase, EC 2.4.2.16
   Phosphate + Urate-3-ribonucleoside <=> Urate + Ribose 1-phosphate  (cytosol)
   Genes: 1423771_._3_._peg_._1786

42. ATP:adenosine 5'-phosphotransferase, EC 2.7.1.20, 2.7.1.74
   ATP + Adenosine <=> ADP + AMP + H+  (cytosol)
   Genes: 1423771_._3_._peg_._1798

43. 1-(5-Phosphoribosyl)-5-amino-4-carboxyimidazole:L-aspartate ligase (ADP-forming), EC 6.3.2.6
   ATP + L-Aspartate + 5'-Phosphoribosyl-4-carboxy-5-aminoimidazole => ADP + Phosphate + H+ + SAICAR  (cytosol)
   Genes: 1423771_._3_._peg_._1066 or 1423771_._3_._peg_._1071

44. ATP:IDP phosphotransferase, EC 2.7.4.6
   ATP + IDP <=> ADP + ITP  (cytosol)
   Genes: 1423771_._3_._peg_._287

45. ADPribose ribophosphohydrolase, EC 3.6.1.-, 3.6.1.13, 3.6.1.21
   H2O + ADPribose => AMP + 2 H+ + ribose-5-phosphate  (cytosol)
   Genes: 1423771_._3_._peg_._1656 or 1423771_._3_._peg_._352

46. 2'-Deoxyadenosine 5'-diphosphate:oxidized-thioredoxin 2'-oxidoreductase, EC 1.17.4.1
   ADP + trdrd => H2O + dADP + trdox  (cytosol)
   Genes: 1423771_._3_._peg_._1205 and 1423771_._3_._peg_._46 and 1423771_._3_._peg_._47

47. ATP:dAMP phosphotransferase, EC 2.7.4.11, 2.7.4.3
   ATP + H+ + dAMP <=> ADP + dADP  (cytosol)
   Genes: 1423771_._3_._peg_._1013

48. ATP:dADP phosphotransferase, EC 2.7.4.6
   ATP + dADP <=> ADP + dATP  (cytosol)
   Genes: 1423771_._3_._peg_._287

49. ATP:GTP 3'-diphosphotransferase, EC 2.7.6.5
   ATP + GTP <=> AMP + 2 H+ + Guanosine 5'-triphosphate,3'-diphosphate  (cytosol)
   Genes: 1423771_._3_._peg_._1292 or 1423771_._3_._peg_._377

50. 2'-Deoxyguanosine 5'-diphosphate:oxidized-thioredoxin 2'-oxidoreductase, EC 1.17.4.1
   GDP + trdrd => H2O + dGDP + trdox  (cytosol)
   Genes: 1423771_._3_._peg_._1205 and 1423771_._3_._peg_._46 and 1423771_._3_._peg_._47

51. ATP:(d)GMP phosphotransferase, EC 2.7.4.12, 2.7.4.8
   ATP + H+ + dGMP <=> ADP + dGDP  (cytosol)
   Genes: 1423771_._3_._peg_._672 or 1423771_._3_._peg_._672

52. ATP:carbamate phosphotransferase, EC 2.7.2.2
   ATP + CO2 + NH3 <=> ADP + 2 H+ + Carbamoylphosphate  (cytosol)
   Genes: 1423771_._3_._peg_._1953

53. 5-Hydroxyisourate amidohydrolase, EC 3.5.2.17
   H2O + 5-Hydroxyisourate => H+ + 5-Hydroxy-2-oxo-4-ureido-2,5-dihydro-1H-imidazole-5-carboxylate  (cytosol)
   Genes: 1423771_._3_._peg_._662

54. rxn04457
   5-Hydroxy-2-oxo-4-ureido-2,5-dihydro-1H-imidazole-5-carboxylate => CO2 + (R)-Allantoin  (cytosol)

55. 2'-Deoxyadenosine 5'-triphosphate:oxydized-thioredoxin 2'-oxidoreductase, EC 1.17.4.2
   ATP + trdrd => H2O + dATP + trdox  (cytosol)
   Genes: 1423771_._3_._peg_._473

56. 2'-Deoxyguanosine 5'-monophosphate phosphohydrolase, EC 3.1.3.5
   H2O + dGMP => Phosphate + Deoxyguanosine  (cytosol)
   Genes: 1423771_._3_._peg_._2005

57. ATP:deoxyguanosine 5'-phosphotransferase, EC 2.7.1.113
   ATP + Deoxyguanosine <=> ADP + H+ + dGMP  (cytosol)
   Genes: ((1423771_._3_._peg_._521 or 1423771_._3_._peg_._973) and (1423771_._3_._peg_._521 or 1423771_._3_._peg_._973)) or (1423771_._3_._peg_._521 or 1423771_._3_._peg_._973)

58. ATP:deoxyadenosine 5'-phosphotransferase, EC 2.7.1.76
   ATP + Deoxyadenosine <=> ADP + H+ + dAMP  (cytosol)
   Genes: (1423771_._3_._peg_._521 or 1423771_._3_._peg_._973) and (1423771_._3_._peg_._521 or 1423771_._3_._peg_._973)

59. 2'-Deoxyadenosine 5'-monophosphate phosphohydrolase, EC 3.1.3.5
   H2O + dAMP => Phosphate + Deoxyadenosine  (cytosol)
   Genes: 1423771_._3_._peg_._2005

Genes: 1423771_._3_._peg_._542, 1423771_._3_._peg_._589, 1423771_._3_._peg_._889, 1423771_._3_._peg_._1787, 1423771_._3_._peg_._1065, 1423771_._3_._peg_._1292, 1423771_._3_._peg_._1952, 1423771_._3_._peg_._1013, 1423771_._3_._peg_._317, 1423771_._3_._peg_._2005, 1423771_._3_._peg_._473, 1423771_._3_._peg_._521, 1423771_._3_._peg_._973, 1423771_._3_._peg_._790, 1423771_._3_._peg_._1274, 1423771_._3_._peg_._307, 1423771_._3_._peg_._1070, 1423771_._3_._peg_._287, 1423771_._3_._peg_._1951, 1423771_._3_._peg_._672, 1423771_._3_._peg_._1066, 1423771_._3_._peg_._1071, 1423771_._3_._peg_._1027, 1423771_._3_._peg_._1073, 1423771_._3_._peg_._1656, 1423771_._3_._peg_._352, 1423771_._3_._peg_._1074, 1423771_._3_._peg_._1786, 1423771_._3_._peg_._1205, 1423771_._3_._peg_._46, 1423771_._3_._peg_._47, 1423771_._3_._peg_._377, 1423771_._3_._peg_._1912, 1423771_._3_._peg_._1067, 1423771_._3_._peg_._1068, 1423771_._3_._peg_._1069, 1423771_._3_._peg_._1798, 1423771_._3_._peg_._1953, 1423771_._3_._peg_._662, 1423771_._3_._peg_._1072

Subsystem: Purine metabolism